One subsystem of Pseudomonas_syringae_pv__tomato_DC3000_SEED_model (roschlec/phdproject), a genome-scale metabolic model of Pseudomonas syringae: 20 reactions and 26 genes.
The model file names no subsystems; reactions are grouped by the subsystem or pathway that their identifiers have in BiGG, VMH, KEGG or MetaCyc, so a group may be only a fragment of its pathway.

- 2-Oxoglutarate + L-histidinol-phosphate <-> L-Glutamate + imidazole acetol-phosphate in the cytosol_0. 5-Amino-2-oxopentanoate:2-oxoglutarate aminotransferase (EC 2.6.1.9), encoded by fig|6666666.380013.peg.4708 and unknown gene.
- H2O + N-Formyl-L-glutamate <-> L-Glutamate + Formate in the cytosol_0. N-Formyl-L-glutamate amidohydrolase (EC 3.5.1.68), encoded by fig|6666666.380013.peg.5606.
- L-Glutamate + Formamide -> H2O + N-Formimino-L-glutamate in the cytosol_0. N-Formimino-L-glutamate formiminohydrolase (EC 3.5.3.8), encoded by fig|6666666.380013.peg.5174.
- H2O + N-Formimino-L-glutamate <-> NH3 + N-Formyl-L-glutamate in the cytosol_0. N-Formimino-L-glutamate iminohydrolase (EC 3.5.3.13), encoded by fig|6666666.380013.peg.5494.
- L-Glutamate + 5-Formiminotetrahydrofolate <-> Tetrahydrofolate + N-Formimino-L-glutamate in the cytosol_0. 5-Formiminotetrahydrofolate:L-glutamate N-formiminotransferase (EC 2.1.2.5), encoded by fig|6666666.380013.peg.189.
- H2O + N-Formyl-L-aspartate <-> L-Aspartate + Formate in the cytosol_0. N-Formyl-L-aspartate amidohydrolase (EC 3.5.1.15, 3.5.1.8), encoded by fig|6666666.380013.peg.3490.
- ATP + PRPP -> PPi + H+ + Phosphoribosyl-ATP in the cytosol_0. 1 5 phospho D ribosyl ATP diphosphate phospho alpha D ribosyl transferase (EC 2.4.2.17), encoded by unknown gene and fig|6666666.380013.peg.5250.
- H2O + Phosphoribosyl-ATP -> PPi + 2 H+ + Phosphoribosyl-AMP in the cytosol_0. Phosphoribosyl-ATP pyrophosphohydrolase (EC 3.6.1.31), encoded by fig|6666666.380013.peg.5477 and fig|6666666.380013.peg.5476.
- H2O + Phosphoribosyl-AMP <-> phosphoribosylformiminoaicar-phosphate in the cytosol_0. 1-(5-phospho-D-ribosyl)-AMP 1,6-hydrolase (EC 3.5.4.19), encoded by fig|6666666.380013.peg.5477 and fig|6666666.380013.peg.5476.
- H+ + phosphoribosylformiminoaicar-phosphate <-> phosphoribulosylformimino-AICAR-phosphate in the cytosol_0. N 5 Phospho D ribosylformimino 5 amino 1 5 phospho D ribosyl 4 imidazolecarboxamide ketol isomerase (EC 5.3.1.16), encoded by fig|6666666.380013.peg.5665.
- L-Glutamine + phosphoribulosylformimino-AICAR-phosphate -> L-Glutamate + 2 H+ + D-erythro-imidazol-glycerol-phosphate + AICAR in the cytosol_0. Imidazole-glycerol-3-phosphate synthase (EC 2.4.2.-, 4.1.3.-, 4.3.2.10), encoded by fig|6666666.380013.peg.5667 and unknown gene.
- D-erythro-imidazol-glycerol-phosphate -> H2O + imidazole acetol-phosphate in the cytosol_0. D-erythro-1-(Imidazol-4-yl)glycerol 3-phosphate hydro-lyase (EC 4.2.1.19), encoded by fig|6666666.380013.peg.5668 or fig|6666666.380013.peg.2559.
- H2O + L-histidinol-phosphate -> Phosphate + L-Histidinol in the cytosol_0. L-Histidinol-phosphate phosphohydrolase (EC 3.1.3.15), encoded by fig|6666666.380013.peg.197.
- NAD + L-Histidinol <-> NADH + H+ + L-Histidinal in the cytosol_0. L-Histidinol:NAD+ oxidoreductase (EC 1.1.1.23), encoded by fig|6666666.380013.peg.4709 or fig|6666666.380013.peg.4709.
- H2O + NAD + L-Histidinal -> NADH + 2 H+ + L-Histidine in the cytosol_0. L-Histidinal:NAD+ oxidoreductase (EC 1.1.1.23), encoded by fig|6666666.380013.peg.4709 or fig|6666666.380013.peg.4709.
- L-Histidine -> NH3 + Urocanate in the cytosol_0. L histidine ammonia lyase urocanate forming (EC 4.3.1.3), encoded by fig|6666666.380013.peg.5603 or fig|6666666.380013.peg.5602.
- H+ + 4-Imidazolone-5-propanoate <-> H2O + Urocanate in the cytosol_0. 4,5-Dihydro-4-oxo-5-imidazolepropanoate hydro-lyase (EC 4.2.1.49), encoded by fig|6666666.380013.peg.5598.
- H+ + L-Histidine <-> CO2 + Histamine in the cytosol_0. L histidine carboxy lyase histamine forming (EC 4.1.1.22, 4.1.1.28), encoded by fig|6666666.380013.peg.1595.
- H2O + H+ + 4-Imidazolone-5-propanoate -> N-Formimino-L-glutamate in the cytosol_0. 4-imidazolone-5-propanoate amidohydrolase (EC 3.5.2.7), encoded by fig|6666666.380013.peg.5605.
- H2O + NAD + Imidazole acetaldehyde -> NADH + 2 H+ + 4-Imidazoleacetate in the cytosol_0. Imidazole acetaldehyde:NAD+ oxidoreductase (EC 1.2.1.3), encoded by fig|6666666.380013.peg.102 or fig|6666666.380013.peg.2818 or fig|6666666.380013.peg.1976 or fig|6666666.380013.peg.3239 or fig|6666666.380013.peg.775 or fig|6666666.380013.peg.460.

Subsystem: Histidine metabolism